KBase model GCF_000764535.1: Reactions with no subsystem (part 1 of 2)
Organism: Sphingomonas taxi
203 reactions and 202 genes.

reaction | equation | compartment | EC | gene rule | PMID
FACOAL160(ISO) | ATP + CoA + fa6 -> PPi + AMP + fa6coa | cytosol | 6.2.1.3 | MC45_RS00765 and MC45_RS00700 and MC45_RS05155 and MC45_RS07690 and MC45_RS15080 and MC45_RS03815 and MC45_RS01505 | -
isohexadecanoyl-1-acylglycerol-3-phosphate O-acyltransferase | fa6coa + 1-isohexadecanoyl-sn-glycerol 3-phosphate -> CoA + H+ + 1,2-diisohexadecanoyl-sn-glycerol 3-phosphate | cytosol | 2.3.1.51 | MC45_RS14750 and MC45_RS07730 and MC45_RS12090 | -
isohexadecanoyl-phosphatidate cytidylyltransferase | CTP + 1,2-diisohexadecanoyl-sn-glycerol 3-phosphate <-> PPi + H+ + CDP-1,2-diisohexadecanoylglycerol | cytosol | 2.7.7.41 | MC45_RS04150 | -
isohexadecanoyl-CDPdiacylglycerol-serine O-phosphatidyltransferase | L-Serine + CDP-1,2-diisohexadecanoylglycerol -> CMP + 2 H+ + Diisohexadecanoylphosphatidylserine | cytosol | 2.7.8.8 | MC45_RS04185 | -
isohexadecanoyl-phosphatidylserine decarboxylase | 2 H+ + Diisohexadecanoylphosphatidylserine <-> CO2 + Diisohexadecanoylphosphatidylethanolamine | cytosol | 4.1.1.65 | MC45_RS04190 and MC45_RS16790 | -
isohexadecanoyl-CDPdiacylglycerol:sn-glycerol-3-phosphate 3-phosphatidyltransferase | Glycerol-3-phosphate + CDP-1,2-diisohexadecanoylglycerol <-> CMP + Diisohexadecanoylphosphatidylglycerophosphate | cytosol | 2.7.8.5 | MC45_RS12085 | -
isohexadecanoyl-glycerol-3-phosphate O-acyltransferase | Glycerol-3-phosphate + fa6coa -> CoA + 1-isohexadecanoyl-sn-glycerol 3-phosphate | cytosol | 2.3.1.15 | MC45_RS17570 and MC45_RS12835 | -
14-methyl-pentadecanoyl-ACP:[acyl-carrier-protein] transferase | CoA + 2 H+ + 14-methyl-pentadecanoyl-ACP <-> fa6coa + ACP | cytosol | 2.3.1.0 | MC45_RS04365 | -
[Acyl-carrier-protein] acetyltransferase | CoA + Myristoyl-ACP <-> Myristoyl-CoA + ACP | cytosol | - | MC45_RS04365 | -
myristoyl-glycerol-3-phosphate O-acyltransferase | Glycerol-3-phosphate + Myristoyl-CoA -> CoA + 1-tetradecanoyl-sn-glycerol 3-phosphate | cytosol | 2.3.1.15 | MC45_RS17570 and MC45_RS12835 | -
myristoyl-1-acylglycerol-3-phosphate O-acyltransferase | H+ + Myristoyl-CoA + 1-tetradecanoyl-sn-glycerol 3-phosphate -> CoA + 1,2-ditetradecanoyl-sn-glycerol 3-phosphate | cytosol | 2.3.1.51 | MC45_RS07730 and MC45_RS12090 and MC45_RS14750 | -
stearyl-ACP:[acyl-carrier-protein] transferase | CoA + H+ + Octodecanoyl-ACP <-> strcoa + ACP | cytosol | 2.3.1.3 | MC45_RS04365 | -
stearoyl-1-acylglycerol-3-phosphate O-acyltransferase | H+ + strcoa + 1-octadecanoyl-sn-glycerol 3-phosphate -> CoA + 1,2-dioctadecanoyl-sn-glycerol 3-phosphate | cytosol | 2.3.1.51 | MC45_RS14750 and MC45_RS07730 and MC45_RS12090 | -
13-methyl-tetra-decanoyl-ACP:[acyl-carrier-protein] transferase | CoA + 2 H+ + 13-methyl-tetra-decanoyl-ACP <-> fa3coa + ACP | cytosol | 2.3.1.0 | MC45_RS04365 | -
isopentadecanoyl-glycerol-3-phosphate O-acyltransferase | Glycerol-3-phosphate + fa3coa -> CoA + 1-isopentadecanoyl-sn-glycerol 3-phosphate | cytosol | 2.3.1.15 | MC45_RS17570 and MC45_RS12835 | -
isopentadecanoyl-1-acylglycerol-3-phosphate O-acyltransferase | fa3coa + 1-isopentadecanoyl-sn-glycerol 3-phosphate -> CoA + H+ + 1,2-diisopentadecanoyl-sn-glycerol 3-phosphate | cytosol | 2.3.1.51 | MC45_RS07730 and MC45_RS12090 and MC45_RS14750 | -
isopentadecanoyl-phosphatidate cytidylyltransferase | CTP + 1,2-diisopentadecanoyl-sn-glycerol 3-phosphate <-> PPi + H+ + CDP-1,2-diisopentadecanoylglycerol | cytosol | 2.7.7.41 | MC45_RS04150 | -
isopentadecanoyl-CDPdiacylglycerol:sn-glycerol-3-phosphate 3-phosphatidyltransferase | Glycerol-3-phosphate + CDP-1,2-diisopentadecanoylglycerol <-> CMP + Diisopentadecanoylphosphatidylglycerophosphate | cytosol | 2.7.8.5 | MC45_RS12085 | -
isopentadecanoyl-CDPdiacylglycerol-serine O-phosphatidyltransferase | L-Serine + CDP-1,2-diisopentadecanoylglycerol -> CMP + 2 H+ + Diisopentadecanoylphosphatidylserine | cytosol | 2.7.8.8 | MC45_RS04185 | -
isopentadecanoyl-phosphatidylserine decarboxylase | 2 H+ + Diisopentadecanoylphosphatidylserine <-> CO2 + Diisopentadecanoylphosphatidylethanolamine | cytosol | 4.1.1.65 | MC45_RS04190 and MC45_RS16790 | -
2-methylbutanoyl-CoA:[acyl-carrier-protein] transferase | 2-Methylbutyryl-CoA + ACP <-> CoA + H+ + 2-methylbutyryl-ACP | cytosol | 2.3.1.0 | MC45_RS04365 | -
4-methyl-3-oxo-hexanoyl-ACP:malonyl-[acyl-carrier-protein] C-acyltransferase (decarboxylating) | Malonyl-acyl-carrierprotein- + 2-methylbutyryl-ACP -> CO2 + ACP + 4-methyl-3-oxo-hexanoyl-ACP | cytosol | 2.3.1.0 | MC45_RS04345 and MC45_RS17565 | -
2-methylpropionyl-CoA:[acyl-carrier-protein] transferase | Isobutyryl-CoA + ACP <-> CoA + H+ + isobutyryl-ACP | cytosol | 2.3.1.0 | MC45_RS04365 | -
2-methylpropionyl-ACP:malonyl-[acyl-carrier-protein] C-acyltransferase (decarboxylating) | Malonyl-acyl-carrierprotein- + isobutyryl-ACP -> CO2 + ACP + 4-methyl-3-oxo-pentanoyl-ACP | cytosol | 2.3.1.0 | MC45_RS04345 and MC45_RS17565 | -
14-methyl-hexa-decanoyl-ACP:[acyl-carrier-protein] transferase | CoA + 2 H+ + 14-methyl-hexa-decanoyl-ACP <-> fa12coa + ACP | cytosol | 2.3.1.0 | MC45_RS04365 | -
anteisoheptadecanoyl-1-acylglycerol-3-phosphate O-acyltransferase | fa12coa + 1-anteisoheptadecanoyl-sn-glycerol 3-phosphate -> CoA + H+ + 1,2-dianteisoheptadecanoyl-sn-glycerol 3-phosphate | cytosol | 2.3.1.51 | MC45_RS07730 and MC45_RS12090 and MC45_RS14750 | -
anteisoheptadecanoyl-phosphatidate cytidylyltransferase | CTP + 1,2-dianteisoheptadecanoyl-sn-glycerol 3-phosphate <-> PPi + H+ + CDP-1,2-dianteisoheptadecanoylglycerol | cytosol | 2.7.7.41 | MC45_RS04150 | -
anteisoheptadecanoyl-CDPdiacylglycerol-serine O-phosphatidyltransferase | L-Serine + CDP-1,2-dianteisoheptadecanoylglycerol -> CMP + 2 H+ + Dianteisoheptadecanoylphosphatidylserine | cytosol | 2.7.8.8 | MC45_RS04185 | -
anteisoheptadecanoyl-phosphatidylserine decarboxylase | 2 H+ + Dianteisoheptadecanoylphosphatidylserine <-> CO2 + Dianteisoheptadecanoylphosphatidylethanolamine | cytosol | 4.1.1.65 | MC45_RS04190 and MC45_RS16790 | -
GramNegativeBiomass auto biomass | 35.5403 H2O + 40.1102 ATP + 0.00309647 NAD + 0.00309647 NADP + 0.00309647 CoA + 0.00309647 FAD + 0.00309647 Pyridoxal phosphate + 0.00309647 S-Adenosyl-L-methionine + 0.219088 L-Glutamate + 0.00309647 Heme + 0.00309647 Mn2+ + 0.50987 Glycine + 0.00309647 Zn2+ + 0.427934 L-Alanine + 0.135407 GTP + 0.285438 L-Lysine + 0.200831 L-Aspartate + 0.00309647 GSH + 0.00309647 Sulfate + 0.246697 L-Arginine + 0.0841036 CTP + 0.219088 L-Glutamine + 0.179456 L-Serine + 0.00309647 TPP + 0.00309647 Cu2+ + 0.127801 L-Methionine + 0.0908319 UTP + 0.00309647 Ca2+ + 0.0472019 L-Tryptophan + 0.154519 L-Phenylalanine + 0.120677 L-Tyrosine + 0.0761465 L-Cysteine + 0.00309647 Tetrahydrofolate + 0.00309647 Cl- + 0.375389 L-Leucine + 0.0102834 dATP + 0.00309647 Putrescine + 0.0792636 L-Histidine + 0.184355 L-Proline + 0.200831 L-Asparagine + 0.00309647 Co2+ + 0.352233 L-Valine + 0.211073 L-Threonine + 0.00309647 Calomide + 0.00309647 10-Formyltetrahydrofolate + 0.00309647 K+ + 0.00309647 Riboflavin + 0.021752 dGTP + 0.00309647 Mg + 0.00309647 Spermidine + 0.241799 L-Isoleucine + 0.00309647 5-Methyltetrahydrofolate + 0.021752 dCTP + 0.0102834 TTP + 0.00309647 Siroheme + 0.0250106 Bactoprenyl diphosphate + 0.00309647 Fe2+ + 0.00309647 fe3 + 0.00309647 ACP + 0.00309647 2-Demethylmenaquinone 8 + 0.0250106 core oligosaccharide lipid A + 0.00309647 Menaquinone 8 + 0.010648 phosphatidylethanolamine dioctadecanoyl + 0.010648 Phosphatidylglycerol dioctadecanoyl + 0.00309647 Ubiquinone-8 + 0.0250106 Peptidoglycan polymer (n subunits) + 0.010648 Diisoheptadecanoylphosphatidylethanolamine + 0.010648 Dianteisoheptadecanoylphosphatidylethanolamine + 0.010648 Diisoheptadecanoylphosphatidylglycerol + 0.010648 Dianteisoheptadecanoylphosphatidylglycerol + 0.010648 Stearoylcardiolipin (B. subtilis) + 0.010648 Isoheptadecanoylcardiolipin (B. subtilis) + 0.010648 Anteisoheptadecanoylcardiolipin (B. subtilis) + Protein biosynthesis + DNA replication + RNA transcription -> 40 ADP + 39.9969 Phosphate + 0.484589 PPi + 40 H+ + 0.00309647 Dimethylbenzimidazole + 0.00309647 Cobinamide + Biomass + 0.00309647 apo-ACP + 0.0250106 Peptidoglycan polymer (n-1 subunits) | cytosol | - | - | -
Peptidoglycan subunit synthesis | Undecaprenyl-diphospho-N-acetylmuramoyl--N-acetylglucosamine-L-ala-D-glu-meso-2-6-diaminopimeloyl-D-ala-D-ala + Peptidoglycan polymer (n-1 subunits) <-> Bactoprenyl diphosphate + Peptidoglycan polymer (n subunits) | cytosol | - | MC45_RS14685 and MC45_RS14905 and MC45_RS06920 | -
anteisoheptadecanoyl-CDPdiacylglycerol:sn-glycerol-3-phosphate 3-phosphatidyltransferase | Glycerol-3-phosphate + CDP-1,2-dianteisoheptadecanoylglycerol <-> CMP + Dianteisoheptadecanoylphosphatidylglycerophosphate | cytosol | 2.7.8.5 | MC45_RS12085 | -
anteisoheptadecanoyl-Phosphatidylglycerophosphate phosphohydrolase | H2O + Dianteisoheptadecanoylphosphatidylglycerophosphate -> Phosphate + H+ + Dianteisoheptadecanoylphosphatidylglycerol | cytosol | 3.1.3.27 | - | -
anteisoheptadecanoyl-cardiolipin synthase | 2 Dianteisoheptadecanoylphosphatidylglycerol <-> Glycerol + Anteisoheptadecanoylcardiolipin (B. subtilis) | cytosol | - | MC45_RS13380 | -
stearoyl-cardiolipin synthase | 2 Phosphatidylglycerol dioctadecanoyl <-> Glycerol + Stearoylcardiolipin (B. subtilis) | cytosol | - | MC45_RS13380 | -
isoheptadecanoyl-cardiolipin synthase | 2 Diisoheptadecanoylphosphatidylglycerol <-> Glycerol + Isoheptadecanoylcardiolipin (B. subtilis) | cytosol | - | MC45_RS13380 | -
myristoyl-cardiolipin synthase | 2 Phosphatidylglycerol ditetradecanoyl <-> Glycerol + Myristoylcardiolipin (B. subtilis) | cytosol | - | MC45_RS13380 | -
isohexadecanoyl-cardiolipin synthase | 2 Diisohexadecanoylphosphatidylglycerol <-> Glycerol + Isohexadecanoylcardiolipin (B. subtilis) | cytosol | - | MC45_RS13380 | -
isopentadecanoyl-cardiolipin synthase | 2 Diisopentadecanoylphosphatidylglycerol <-> Glycerol + Isopentadecanoylcardiolipin (B. subtilis) | cytosol | - | MC45_RS13380 | -
palmitoyl-cardiolipin synthase | 2 Phosphatidylglycerol dihexadecanoyl <-> Glycerol + Palmitoylcardiolipin (B. subtilis) | cytosol | - | MC45_RS13380 | -
isotetradecanoyl-cardiolipin synthase | 2 Diisotetradecanoylphosphatidylglycerol <-> Glycerol + Isotetradecanoylcardiolipin (B. subtilis) | cytosol | - | MC45_RS13380 | -
anteisopentadecanoyl-cardiolipin synthase | 2 Dianteisopentadecanoylphosphatidylglycerol <-> Glycerol + Anteisopentadecanoylcardiolipin (B. subtilis) | cytosol | - | MC45_RS13380 | -
anteisoheptadecanoyl-glycerol-3-phosphate O-acyltransferase | Glycerol-3-phosphate + fa12coa -> CoA + 1-anteisoheptadecanoyl-sn-glycerol 3-phosphate | cytosol | 2.3.1.15 | MC45_RS17570 and MC45_RS12835 | -
12-methyl-tetra-decanoyl-ACP:[acyl-carrier-protein] transferase | CoA + 2 H+ + 12-methyl-tetra-decanoyl-ACP <-> fa4coa + ACP | cytosol | 2.3.1.0 | MC45_RS04365 | -
anteisopentadecanoyl-glycerol-3-phosphate O-acyltransferase | Glycerol-3-phosphate + fa4coa -> CoA + 1-anteisopentadecanoyl-sn-glycerol 3-phosphate | cytosol | 2.3.1.15 | MC45_RS17570 and MC45_RS12835 | -
anteisopentadecanoyl-1-acylglycerol-3-phosphate O-acyltransferase | fa4coa + 1-anteisopentadecanoyl-sn-glycerol 3-phosphate -> CoA + H+ + 1,2-dianteisopentadecanoyl-sn-glycerol 3-phosphate | cytosol | 2.3.1.51 | MC45_RS14750 and MC45_RS07730 and MC45_RS12090 | -
anteisopentadecanoyl-phosphatidate cytidylyltransferase | CTP + 1,2-dianteisopentadecanoyl-sn-glycerol 3-phosphate <-> PPi + H+ + CDP-1,2-dianteisopentadecanoylglycerol | cytosol | 2.7.7.41 | MC45_RS04150 | -
anteisopentadecanoyl-CDPdiacylglycerol-serine O-phosphatidyltransferase | L-Serine + CDP-1,2-dianteisopentadecanoylglycerol -> CMP + 2 H+ + Dianteisopentadecanoylphosphatidylserine | cytosol | 2.7.8.8 | MC45_RS04185 | -
anteisopentadecanoyl-phosphatidylserine decarboxylase | 2 H+ + Dianteisopentadecanoylphosphatidylserine <-> CO2 + Dianteisopentadecanoylphosphatidylethanolamine | cytosol | 4.1.1.65 | MC45_RS04190 and MC45_RS16790 | -
anteisopentadecanoyl-CDPdiacylglycerol:sn-glycerol-3-phosphate 3-phosphatidyltransferase | Glycerol-3-phosphate + CDP-1,2-dianteisopentadecanoylglycerol <-> CMP + Dianteisopentadecanoylphosphatidylglycerophosphate | cytosol | 2.7.8.5 | MC45_RS12085 | -
12-methyl-tridecanoyl-ACP:[acyl-carrier-protein] transferase | CoA + 2 H+ + 12-methyl-tridecanoyl-ACP <-> fa1coa + ACP | cytosol | 2.3.1.0 | MC45_RS04365 | -
isotetradecanoyl-1-acylglycerol-3-phosphate O-acyltransferase | fa1coa + 1-isotetradecanoyl-sn-glycerol 3-phosphate -> CoA + H+ + 1,2-diisotetradecanoyl-sn-glycerol 3-phosphate | cytosol | 2.3.1.51 | MC45_RS14750 and MC45_RS07730 and MC45_RS12090 | -
isotetradecanoyl-phosphatidate cytidylyltransferase | CTP + 1,2-diisotetradecanoyl-sn-glycerol 3-phosphate <-> PPi + H+ + CDP-1,2-diisotetradecanoylglycerol | cytosol | 2.7.7.41 | MC45_RS04150 | -
isotetradecanoyl-CDPdiacylglycerol-serine O-phosphatidyltransferase | L-Serine + CDP-1,2-diisotetradecanoylglycerol -> CMP + 2 H+ + Diisotetradecanoylphosphatidylserine | cytosol | 2.7.8.8 | MC45_RS04185 | -
isotetradecanoyl-phosphatidylserine decarboxylase | 2 H+ + Diisotetradecanoylphosphatidylserine <-> CO2 + Diisotetradecanoylphosphatidylethanolamine | cytosol | 4.1.1.65 | MC45_RS04190 and MC45_RS16790 | -
isotetradecanoyl-CDPdiacylglycerol:sn-glycerol-3-phosphate 3-phosphatidyltransferase | Glycerol-3-phosphate + CDP-1,2-diisotetradecanoylglycerol <-> CMP + Diisotetradecanoylphosphatidylglycerophosphate | cytosol | 2.7.8.5 | MC45_RS12085 | -
isotetradecanoyl-glycerol-3-phosphate O-acyltransferase | Glycerol-3-phosphate + fa1coa -> CoA + 1-isotetradecanoyl-sn-glycerol 3-phosphate | cytosol | 2.3.1.15 | MC45_RS17570 and MC45_RS12835 | -
15-methyl-hexa-decanoyl-ACP:[acyl-carrier-protein] transferase | CoA + 2 H+ + 15-methyl-hexa-decanoyl-ACP <-> fa11coa + ACP | cytosol | 2.3.1.0 | MC45_RS04365 | -
isoheptadecanoyl-glycerol-3-phosphate O-acyltransferase | Glycerol-3-phosphate + fa11coa -> CoA + 1-isoheptadecanoyl-sn-glycerol 3-phosphate | cytosol | 2.3.1.15 | MC45_RS17570 and MC45_RS12835 | -
isoheptadecanoyl-1-acylglycerol-3-phosphate O-acyltransferase | fa11coa + 1-isoheptadecanoyl-sn-glycerol 3-phosphate -> CoA + H+ + 1,2-diisoheptadecanoyl-sn-glycerol 3-phosphate | cytosol | 2.3.1.51 | MC45_RS14750 and MC45_RS07730 and MC45_RS12090 | -
isoheptadecanoyl-phosphatidate cytidylyltransferase | CTP + 1,2-diisoheptadecanoyl-sn-glycerol 3-phosphate <-> PPi + H+ + CDP-1,2-diisoheptadecanoylglycerol | cytosol | 2.7.7.41 | MC45_RS04150 | -
isoheptadecanoyl-CDPdiacylglycerol-serine O-phosphatidyltransferase | L-Serine + CDP-1,2-diisoheptadecanoylglycerol -> CMP + 2 H+ + Diisoheptadecanoylphosphatidylserine | cytosol | 2.7.8.8 | MC45_RS04185 | -
isoheptadecanoyl-phosphatidylserine decarboxylase | 2 H+ + Diisoheptadecanoylphosphatidylserine <-> CO2 + Diisoheptadecanoylphosphatidylethanolamine | cytosol | 4.1.1.65 | MC45_RS04190 and MC45_RS16790 | -
isoheptadecanoyl-CDPdiacylglycerol:sn-glycerol-3-phosphate 3-phosphatidyltransferase | Glycerol-3-phosphate + CDP-1,2-diisoheptadecanoylglycerol <-> CMP + Diisoheptadecanoylphosphatidylglycerophosphate | cytosol | 2.7.8.5 | MC45_RS12085 | -
isoheptadecanoyl-Phosphatidylglycerophosphate phosphohydrolase | H2O + Diisoheptadecanoylphosphatidylglycerophosphate -> Phosphate + H+ + Diisoheptadecanoylphosphatidylglycerol | cytosol | 3.1.3.27 | - | -
3-methylbutanoyl-CoA:[acyl-carrier-protein] transferase | Isovaleryl-CoA + ACP <-> CoA + H+ + isovaleryl-ACP | cytosol | 2.3.1.0 | MC45_RS04365 | -
3-methylbutanoyl-ACP:malonyl-[acyl-carrier-protein] C-acyltransferase (decarboxylating) | Malonyl-acyl-carrierprotein- + isovaleryl-ACP -> CO2 + ACP + 5-methyl-3-oxo-hexanoyl-ACP | cytosol | 2.3.1.0 | MC45_RS04345 and MC45_RS17565 | -
5-methyl-3-oxo-hexanoyl-ACP:NADP+ oxidoreductase | NADPH + H+ + 5-methyl-3-oxo-hexanoyl-ACP <-> NADP + 5-methyl-3-hydroxy-hexanoyl-ACP | cytosol | 1.1.1.0 | MC45_RS05190 and MC45_RS11040 and MC45_RS00965 and MC45_RS07305 and MC45_RS01055 and MC45_RS15025 and MC45_RS01450 and MC45_RS04355 | -
5-methyl-3-hydroxy-hexanoyl-ACP hydro-lyase | 5-methyl-3-hydroxy-hexanoyl-ACP -> H2O + 5-methyl-trans-hex-2-enoyl-ACP | cytosol | 4.2.1.0 | - | -
5-methyl-trans-hex-2-enoyl-ACP:NAD+ oxidoreductase (A-specific) | NADH + H+ + 5-methyl-trans-hex-2-enoyl-ACP -> NAD + 5-methyl-hexanoyl-ACP | cytosol | 1.3.1.0 | MC45_RS10395 | -
5-methyl-hexanoyl-ACP:malonyl-[acyl-carrier-protein] C-acyltransferase (decarboxylating) | Malonyl-acyl-carrierprotein- + 5-methyl-hexanoyl-ACP -> CO2 + ACP + 7-methyl-3-oxo-octanoyl-ACP | cytosol | 2.3.1.0 | MC45_RS04345 and MC45_RS17565 | -
7-methyl-3-oxo-octanoyl-ACP:NADP+ oxidoreductase | NADPH + H+ + 7-methyl-3-oxo-octanoyl-ACP <-> NADP + 7-methyl-3-hydroxy-octanoyl-ACP | cytosol | 1.1.1.0 | MC45_RS05190 and MC45_RS11040 and MC45_RS00965 and MC45_RS07305 and MC45_RS01055 and MC45_RS15025 and MC45_RS01450 and MC45_RS04355 | -
7-methyl-3-hydroxy-octanoyl-ACP hydro-lyase | 7-methyl-3-hydroxy-octanoyl-ACP -> H2O + 7-methyl-trans-oct-2-enoyl-ACP | cytosol | 4.2.1.0 | - | -
7-methyl-trans-oct-2-enoyl-ACP:NAD+ oxidoreductase (A-specific) | NADH + H+ + 7-methyl-trans-oct-2-enoyl-ACP -> NAD + 7-methyl-octanoyl-ACP | cytosol | 1.3.1.0 | MC45_RS10395 | -
7-methyl-octanoyl-ACP:malonyl-[acyl-carrier-protein] C-acyltransferase (decarboxylating) | Malonyl-acyl-carrierprotein- + 7-methyl-octanoyl-ACP -> CO2 + ACP + 9-methyl-3-oxo-decanoyl-ACP | cytosol | 2.3.1.0 | MC45_RS04345 and MC45_RS17565 | -
9-methyl-3-oxo-decanoyl-ACP:NADP+ oxidoreductase | NADPH + H+ + 9-methyl-3-oxo-decanoyl-ACP <-> NADP + 9-methyl-3-hydroxy-decanoyl-ACP | cytosol | 1.1.1.0 | MC45_RS05190 and MC45_RS11040 and MC45_RS00965 and MC45_RS07305 and MC45_RS01055 and MC45_RS15025 and MC45_RS01450 and MC45_RS04355 | -
9-methyl-3-hydroxy-decanoyl-ACP hydro-lyase | 9-methyl-3-hydroxy-decanoyl-ACP -> H2O + 9-methyl-trans-dec-2-enoyl-ACP | cytosol | 4.2.1.0 | - | -
9-methyl-trans-dec-2-enoyl-ACP:NAD+ oxidoreductase (A-specific) | NADH + H+ + 9-methyl-trans-dec-2-enoyl-ACP -> NAD + 9-methyl-decanoyl-ACP | cytosol | 1.3.1.0 | MC45_RS10395 | -
9-methyl-decanoyl-ACP:malonyl-[acyl-carrier-protein] C-acyltransferase (decarboxylating) | Malonyl-acyl-carrierprotein- + 9-methyl-decanoyl-ACP -> CO2 + ACP + 11-methyl-3-oxo-dodecanoyl-ACP | cytosol | 2.3.1.0 | MC45_RS04345 and MC45_RS17565 | -
11-methyl-3-oxo-dodecanoyl-ACP:NADP+ oxidoreductase | NADPH + H+ + 11-methyl-3-oxo-dodecanoyl-ACP <-> NADP + 11-methyl-3-hydroxy-dodecanoyl-ACP | cytosol | 1.1.1.0 | MC45_RS05190 and MC45_RS11040 and MC45_RS00965 and MC45_RS07305 and MC45_RS01055 and MC45_RS15025 and MC45_RS01450 and MC45_RS04355 | -
11-methyl-3-hydroxy-dodecanoyl-ACP hydro-lyase | 11-methyl-3-hydroxy-dodecanoyl-ACP -> H2O + 11-methyl-trans-dodec-2-enoyl-ACP | cytosol | 4.2.1.0 | - | -
11-methyl-trans-dodec-2-enoyl-ACP:NAD+ oxidoreductase (A-specific) | NADH + H+ + 11-methyl-trans-dodec-2-enoyl-ACP -> NAD + 11-methyl-dodecanoyl-ACP | cytosol | 1.3.1.0 | MC45_RS10395 | -
11-methyl-dodecanoyl-ACP:malonyl-[acyl-carrier-protein] C-acyltransferase (decarboxylating) | Malonyl-acyl-carrierprotein- + 11-methyl-dodecanoyl-ACP -> CO2 + ACP + 13-methyl-3-oxo-tetra-decanoyl-ACP | cytosol | 2.3.1.0 | MC45_RS04345 and MC45_RS17565 | -
13-methyl-3-oxo-tetra-decanoyl-ACP:NADP+ oxidoreductase | NADPH + H+ + 13-methyl-3-oxo-tetra-decanoyl-ACP <-> NADP + 13-methyl-3-hydroxy-tetra-decanoyl-ACP | cytosol | 1.1.1.0 | MC45_RS05190 and MC45_RS11040 and MC45_RS00965 and MC45_RS07305 and MC45_RS01055 and MC45_RS15025 and MC45_RS01450 and MC45_RS04355 | -
13-methyl-3-hydroxy-tetra-decanoyl-ACP hydro-lyase | 13-methyl-3-hydroxy-tetra-decanoyl-ACP -> H2O + 13-methyl-trans-tetra-dec-2-enoyl-ACP | cytosol | 4.2.1.0 | - | -
13-methyl-trans-tetra-dec-2-enoyl-ACP:NAD+ oxidoreductase (A-specific) | NADH + H+ + 13-methyl-trans-tetra-dec-2-enoyl-ACP -> NAD + 13-methyl-tetra-decanoyl-ACP | cytosol | 1.3.1.0 | MC45_RS10395 | -
13-methyl-tetra-decanoyl-ACP:malonyl-[acyl-carrier-protein] C-acyltransferase (decarboxylating) | Malonyl-acyl-carrierprotein- + 13-methyl-tetra-decanoyl-ACP -> CO2 + ACP + 15-methyl-3-oxo-hexa-decanoyl-ACP | cytosol | 2.3.1.0 | MC45_RS04345 and MC45_RS17565 | -
15-methyl-3-oxo-hexa-decanoyl-ACP:NADP+ oxidoreductase | NADPH + H+ + 15-methyl-3-oxo-hexa-decanoyl-ACP <-> NADP + 15-methyl-3-hydroxy-hexa-decanoyl-ACP | cytosol | 1.1.1.0 | MC45_RS05190 and MC45_RS11040 and MC45_RS00965 and MC45_RS07305 and MC45_RS01055 and MC45_RS15025 and MC45_RS01450 and MC45_RS04355 | -
15-methyl-3-hydroxy-hexa-decanoyl-ACP hydro-lyase | 15-methyl-3-hydroxy-hexa-decanoyl-ACP -> H2O + 15-methyl-trans-hexa-dec-2-enoyl-ACP | cytosol | 4.2.1.0 | - | -
15-methyl-trans-hexa-dec-2-enoyl-ACP:NAD+ oxidoreductase (A-specific) | NADH + H+ + 15-methyl-trans-hexa-dec-2-enoyl-ACP -> NAD + 15-methyl-hexa-decanoyl-ACP | cytosol | 1.3.1.0 | MC45_RS10395 | -
4-methyl-3-oxo-pentanoyl-ACP:NADP+ oxidoreductase | NADPH + H+ + 4-methyl-3-oxo-pentanoyl-ACP <-> NADP + 4-methyl-3-hydroxy-pentanoyl-ACP | cytosol | 1.1.1.0 | MC45_RS05190 and MC45_RS11040 and MC45_RS00965 and MC45_RS07305 and MC45_RS01055 and MC45_RS15025 and MC45_RS01450 and MC45_RS04355 | -
4-methyl-3-oxo-hexanoyl-ACP:NADP+ oxidoreductase | NADPH + H+ + 4-methyl-3-oxo-hexanoyl-ACP <-> NADP + 4-methyl-3-hydroxy-hexanoyl-ACP | cytosol | 1.1.1.0 | MC45_RS05190 and MC45_RS11040 and MC45_RS00965 and MC45_RS07305 and MC45_RS01055 and MC45_RS15025 and MC45_RS01450 and MC45_RS04355 | -
4-methyl-3-hydroxy-hexanoyl-ACP hydro-lyase | 4-methyl-3-hydroxy-hexanoyl-ACP -> H2O + 4-methyl-trans-hex-2-enoyl-ACP | cytosol | 4.2.1.0 | - | -
4-methyl-trans-hex-2-enoyl-ACP:NAD+ oxidoreductase (A-specific) | NADH + H+ + 4-methyl-trans-hex-2-enoyl-ACP -> NAD + 4-methyl-hexanoyl-ACP | cytosol | 1.3.1.0 | MC45_RS10395 | -
4-methyl-hexanoyl-ACP:malonyl-[acyl-carrier-protein] C-acyltransferase (decarboxylating) | Malonyl-acyl-carrierprotein- + 4-methyl-hexanoyl-ACP -> CO2 + ACP + 6-methyl-3-oxo-octanoyl-ACP | cytosol | 2.3.1.0 | MC45_RS04345 and MC45_RS17565 | -
6-methyl-3-oxo-octanoyl-ACP:NADP+ oxidoreductase | NADPH + H+ + 6-methyl-3-oxo-octanoyl-ACP <-> NADP + 6-methyl-3-hydroxy-octanoyl-ACP | cytosol | 1.1.1.0 | MC45_RS05190 and MC45_RS11040 and MC45_RS00965 and MC45_RS07305 and MC45_RS01055 and MC45_RS15025 and MC45_RS01450 and MC45_RS04355 | -